EMBL GEMs Lactobacillus reuteri DSM 20016: Purine metabolism
Organism: Lactobacillus reuteri DSM 20016
4 reactions and 2 genes.
The model file names no subsystems; reactions are grouped by the subsystem or pathway that their identifiers have in BiGG, VMH, KEGG or MetaCyc, so a group may be only a fragment of its pathway.

- Allantoin [extracellular space] + H+ [extracellular space] <=> Allantoin [cytosol] + H+ [cytosol]. Allantoin transport in via proton symport, no gene assigned.
- ATP + Deoxyadenosine => ADP + DAMP + H+ in the cytosol. Deoxyadenosine kinase (EC 2.7.1.76), encoded by WP_003664204.1.
- Guanosine + H2O => Guanine + D-Ribose in the cytosol. Gnnuc (EC 3.2.2.8), no gene assigned.
- ATP + IDP => ADP + ITP in the cytosol. Nucleoside diphosphate kinase  ATPIDP (EC 2.7.4.6), encoded by WP_003667174.1.